A KEGG organism pathway
Organism: Candidatus Borrelia mahuryensis (Prokaryotes > Bacteria > Spirochaetota > Borrelia)
The steps and any description are KEGG's general ones. This genome's genes are matched to them by orthology.
Only part of this genome's gene assignments is listed here.

Reaction sequence 1 (genes listed for only part of it):
Step 1: beta-D-Glucose 6-phosphate <=> D-Glucono-1,5-lactone 6-phosphate. beta-D-Glucose 6-phosphate + NADP+ <=> D-Glucono-1,5-lactone 6-phosphate + NADPH + H+ (R02736, EC 1.1.1.363, 1.1.1.49). Catalysed by glucose-6-phosphate 1-dehydrogenase: F0310_03150. Alternatively: beta-D-Glucose 6-phosphate + NAD+ <=> D-Glucono-1,5-lactone 6-phosphate + NADH + H+ (R10907, EC 1.1.1.363). Catalysed by glucose-6-phosphate 1-dehydrogenase: F0310_03150.
Step 2: D-Glucono-1,5-lactone 6-phosphate <=> 6-Phospho-D-gluconate. Reaction R02035.
Step 3: 6-Phospho-D-gluconate <=> D-Ribulose 5-phosphate. 6-Phospho-D-gluconate + NADP+ <=> D-Ribulose 5-phosphate + CO2 + NADPH + H+ (R01528, EC 1.1.1.44). Catalysed by 6-phosphogluconate dehydrogenase: gnd (F0310_02770). Alternatively: 6-Phospho-D-gluconate + NAD+ <=> D-Ribulose 5-phosphate + CO2 + NADH + H+ (R10221, EC 1.1.1.343). Catalysed by 6-phosphogluconate dehydrogenase: gnd.

Reaction sequence 2 (genes listed for only part of it):
Step 1: D-Ribulose 5-phosphate + Formaldehyde <=> D-arabino-Hex-3-ulose 6-phosphate. Reaction R05338.
Step 2: D-arabino-Hex-3-ulose 6-phosphate <=> D-Fructose 6-phosphate. Reaction R05339.
Step 3: D-Fructose 6-phosphate <=> D-Fructose 1,6-bisphosphate. ATP + D-Fructose 6-phosphate <=> ADP + D-Fructose 1,6-bisphosphate (R00756, EC 2.7.1.11). Catalysed by 6-phosphofructokinase 1: F0310_03605.
Step 4: D-Fructose 1,6-bisphosphate <=> D-Glyceraldehyde 3-phosphate. D-Fructose 1,6-bisphosphate <=> Glycerone phosphate + D-Glyceraldehyde 3-phosphate (R01068, EC 4.1.2.13). Catalysed by fructose-bisphosphate aldolase, class II: fbaA (F0310_02175).

Further reactions:
3-Phospho-D-glycerate <=> 3-Phospho-D-glyceroyl phosphate. ATP + 3-Phospho-D-glycerate <=> ADP + 3-Phospho-D-glyceroyl phosphate (R01512, EC 2.7.2.3). Catalysed by phosphoglycerate kinase: pgk (F0310_00265).
3-Phospho-D-glyceroyl phosphate <=> D-Glyceraldehyde 3-phosphate. D-Glyceraldehyde 3-phosphate + Orthophosphate + NAD+ <=> 3-Phospho-D-glyceroyl phosphate + NADH + H+ (R01061, EC 1.2.1.12). Catalysed by glyceraldehyde 3-phosphate dehydrogenase (phosphorylating): gap (F0310_00270).
D-Erythrose 4-phosphate + Glycerone phosphate <=> Sedoheptulose 1,7-bisphosphate. Sedoheptulose 1,7-bisphosphate <=> Glycerone phosphate + D-Erythrose 4-phosphate (R01829, EC 4.1.2.13). Catalysed by fructose-bisphosphate aldolase, class II: fbaA.
D-Ribose 5-phosphate <=> D-Ribulose 5-phosphate (R01056, EC 5.3.1.6). Catalysed by ribose 5-phosphate isomerase A: rpiA (F0310_03245).
2-Phospho-D-glycerate <=> Phosphoenolpyruvate. 2-Phospho-D-glycerate <=> Phosphoenolpyruvate + H2O (R00658, EC 4.2.1.11). Catalysed by enolase 1/2/3: eno (F0310_01645).
Acetyl phosphate <=> Acetyl-CoA. Acetyl-CoA + Orthophosphate <=> CoA + Acetyl phosphate (R00230, EC 2.3.1.8). Catalysed by phosphate acetyltransferase: pta (F0310_02910).
Pyruvate <=> Phosphoenolpyruvate. ATP + Pyruvate <=> ADP + Phosphoenolpyruvate (R00200, EC 2.7.1.40). Catalysed by pyruvate kinase: pyk (F0310_01695).
D-Ribose 5-phosphate <=> 5-Phospho-alpha-D-ribose 1-diphosphate. ATP + D-Ribose 5-phosphate <=> AMP + 5-Phospho-alpha-D-ribose 1-diphosphate (R01049, EC 2.7.6.1). Catalysed by ribose-phosphate pyrophosphokinase: prs (F0310_02685).
2-Phospho-D-glycerate <=> 3-Phospho-D-glycerate (R01518, EC 5.4.2.11). Catalysed by 2,3-bisphosphoglycerate-dependent phosphoglycerate mutase: gpmA (F0310_03250).
D-Glucose 1-phosphate <=> UDP-glucose. UTP + D-Glucose 1-phosphate <=> Diphosphate + UDP-glucose (R00289, EC 2.7.7.9). Catalysed by UTP--glucose-1-phosphate uridylyltransferase: F0310_00995.
D-Fructose 1-phosphate <=> Glycerone phosphate. D-Fructose 1-phosphate <=> Glycerone phosphate + D-Glyceraldehyde (R02568, EC 4.1.2.13). Catalysed by fructose-bisphosphate aldolase, class II: fbaA.

Name of this pathway: Microbial metabolism in diverse environments - Candidatus Borrelia mahuryensis
KEGG pathway borr01120
Class: Pathway map

Modules complete in this genome:
Phosphate acetyltransferase-acetate kinase pathway, acetyl-CoA => acetate (M00579)
